NL_bin_34_pep (JianfengLiu1/Biohydrogen_GEMs_iMeta): Exchange and demand reactions
Organism: an organism or community that the file does not name
5 reactions.

Boundary reactions, extracellular space, both ways: 2-Oxobutanoate; Propanoyl phosphate; D-tartrate; Alpha,alpha'-Trehalose 6-phosphate.
Boundary reactions, cytosol, leaves the system: Lipoate (protein bound).